iML1515_NMN_ED_anaerobic (SystemsBioinformatics/CatProductsAnalysis): Exchange and demand reactions
Organism: Escherichia coli str. K-12 substr. MG1655
331 reactions.

Boundary reactions, extracellular space, both ways: Phosphate; CO2; Iron (Fe3+); H+; Manganese; Fe2+; D-Glucose; Zinc; Magnesium; Calcium; Nickel; Copper; Selenate; Co2+; H2O; Molybdate; Sulfate; Ammonium; Potassium; Sodium; Chloride; Tungstate; Selenite; Biotin.

Boundary reactions, extracellular space, leaves the system: L-Methionine; L-Methionine Sulfoxide; N-Acetyl-D-glucosamine; Cellobiose; L-Carnitine; Hypoxanthine; L-Isoleucine; L-Lactate; L-Leucine; D-Gluconate; Nitrate; Ornithine; L-Glutamine; L-Proline; D-Mannose; Adenine; 4-Aminobutanoate; Acetate; 2-Oxoglutarate; L-Arginine; Succinate; Thymidine; D-Ribose; L-Tyrosine; Cytidine; Deoxycytidine; Fumarate; D-Sorbitol; L-Glutamate; Guanine; Putrescine; Spermidine; Thymine; Xanthosine; Allantoin; Uracil; L-Valine; Xanthine; Deoxyguanosine; L-Arabinose; D-Fructose; D-Galactose; D-Xylose; Deoxyuridine; Formate; Glycine; Hydrogen; L-Lysine; L-Serine; Thiamin; L-Tryptophan; Deoxyinosine; FMN; Oxidized glutathione; Trimethylamine N-oxide; Acetaldehyde; Melibiose; Sucrose; Trehalose; Hexadecenoate (n-C16:1); D-Lactate; Tetradecenoate (n-C14:1); Hydrogen sulfide; Reduced glutathione; Meso-2,6-Diaminoheptanedioate; N-Acetylneuraminate; AMP; Dihydroxyacetone; L-Fucose; D-Methionine; L-tartrate; Taurine; Maltopentaose; D-Glyceraldehyde; D-Glucuronate; NMN; Urea; D-Fructose 6-phosphate; L-Rhamnose; Tetradecanoate (n-C14:0); Glycolate; D-Glucose 6-phosphate; 2-Dehydro-3-deoxy-D-gluconate; S-Methyl-L-methionine; D-Galactarate; L-Idonate; Indole; 3-hydroxycinnamic acid; Acetoacetate; N-Acetyl-D-mannosamine; D-Galacturonate; Adenosine; Inosine; Glycerol 3-phosphate; Butyrate (n-C4:0); Lactose; Octadecanoate (n-C18:0); Cob(I)alamin; Nicotinate; Deoxyadenosine; D-Serine; D-Glucosamine 6-phosphate; 1,5-Diaminopentane; Octadecenoate (n-C18:1); Cyanate; D-Galactonate; Glycine betaine; Sulfite; L-Ascorbate; Beta-Alanine; Agmatine; Myo-Inositol hexakisphosphate; Phosphonate; Hexanoate (n-C6:0); L-Lyxose; N-Acetylmuramate; Decanoate (n-C10:0); D-Allose; Octanoate (n-C8:0); L-Xylulose; GDP; GTP; Trimethylamine; D-Fructuronate; Maltotriose; Cobinamide; Aerobactin; Coprogen; Methane; Adenosylcobalamin; Propionate (n-C3:0); Nitric oxide; Flavin adenine dinucleotide oxidized; Methanol; Fe(III)dicitrate; Fe(III)hydroxamate; Ferrichrome; Fe-enterobactin; Generic ferrioxamine-Fe-III; 3 AMP; Guanosine 3 phosphate; 3 UMP; (R)-Glycerate; (enterobacterial common antigen)x4 core oligosaccharide lipid A; D-Malate; Mercury charged 2; Protoheme; Methanesulfonate; 2',3'-Cyclic AMP; 2',3'-Cyclic GMP.

Boundary reactions, extracellular space, leaves the system: 2',3'-Cyclic UMP; Sulfoacetate; Butanesulfonate; Ethanesulfonate; Tyramine; IMP; Fe(III)hydoxamate, unloaded; 2,3-diaminopropionate; Cadmium; Enterochelin; Ferrichrome minus Fe(III); Cys Gly; N,N'-diacetylchitobiose; GMP; Hydrogen peroxide; UMP; Pyridoxamine; Fructoselysine; Phosphoethanolamine KDO(2)-lipid (A); Hepta-acylated core oligosaccharide lipid A (E. coli); Ethanolamine; Hexadecanoate (n-C16:0); D-Glucarate; D-Alanine; D-Mannitol; Maltose; (R)-Pantothenate; L-Asparagine; Citrate; Nitrite; D-Glucosamine; Myo-Inositol; L-Phenylalanine; L-Threonine; Uridine; Dodecanoate (n-C12:0); Alpha-D-Ribose 5-phosphate; Glycerol 2-phosphate; Hepta-acylated KDO(2)-lipid (A); CMP; Maltohexaose; Cytosine; Ethanol; Sn-Glycero-3-phosphoethanolamine; Phenylacetaldehyde; L-Histidine; Dimethyl sulfoxide; (S)-Propane-1,2-diol; Phenylpropanoate; N-Acetyl-D-glucosamine 1-phosphate; Galactitol; D-Glucuronate 1-phosphate; L-Threonine O-3-phosphate; Formaldehyde; Pyridoxine; N-Acetyl-D-galactosamine; Sulfur dioxide; Dimethyl sulfide; N-Acetyl-D-galactosamine 1-phosphate; Hydrogen cyanide; Phosphotyrosine; UDP-N-acetyl-D-glucosamine; UDP-N-acetyl-D-galactosamine; UDPglucose; UDPgalactose; UDP-D-glucuronate; 1,4-alpha-D-glucan; O-Phospho-L-serine; Xanthosine 5'-phosphate; DAMP; DIMP C10H12N4O7P; Thiocyanate; Ferric 2,3-dihydroxybenzoylserine; Ferroxamine minus Fe(3); Sn-Glycero-3-phosphocholine; Glycerophosphoglycerol; Sn-Glycero-3-phospho-1-inositol; Glycerophosphoserine; Phenethylamine; 3,4-Dihydroxyphenylacetaldehyde; L-Cysteine; Guanosine; Orotate; 2(alpha-D-Mannosyl)-D-glycerate; L-methionine-R-sulfoxide; DGMP; 4-Hydroxyphenylacetaldehyde; 3-(3-hydroxy-phenyl)propionate; D-Mannose 6-phosphate; Thiosulfate; Nitrous oxide; Maltotetraose; D-Alanyl-D-alanine; DTMP; Lipoate; Pyridoxal; D-Glucose 1-phosphate; L-Prolinylglycine; Beta D-Galactose; DUMP; (R)-Propane-1,2-diol; Superoxide anion; Alpha-D-Galactose 1-phosphate; DCMP; 2',3'-Cyclic CMP; 3 CMP; Urate; Shikimate; Coprogen unloaded (no Fe(III)); Silver; D-Cysteine; O-Acetyl-L-serine; Cu+; Aerobactin minus Fe3; Dopamine; D-tartrate; L-Galactonate; L-Homoserine; D-Carnitine; L-alanine-D-glutamate-meso-2,6-diaminoheptanedioate-D-alanine; 5-Dehydro-D-gluconate; L-alanine-D-glutamate-meso-2,6-diaminoheptanedioate; Psicoselysine; N-Acetyl-D-glucosamine(anhydrous)N-Acetylmuramic acid; Propanal; L-alanine-D-glutamate; 5-Methylthio-D-ribose; L-alanine-L-glutamate; Tetracycline; Minocycline; Arbutin; D-Xylonate; (2R,4S)-2-methyl-2,3,3,4-tetrahydroxytetrahydrofuran; Doxorubicin; 2,3-Dihydroxypropane-1-sulfonate; Cesium ion; Fusidic acid; Methylphosphonic acid; Chloramphenicol; Novobiocin; 2 Deoxy D glucose; Sulphoquinovose; 4-aminobenzoyl-glutamate; Rifampin; 1-O-methyl-Beta-D-glucuronate; Quinate; 3-Hydroxypropanoate; Lumped biomass extracellular.

Boundary reactions, extracellular space, closed by default: O2; Protein macromolecule extracellular; Lipid macromolecule extracellular; Lipopolysaccharide macromolecule extracellular; Murein macromolecule extracellular; DNA macromolecule extracellular; RNA macromolecule extracellular; Lumped cofactor extracellular; Lumped ions extracellular.